De Novo Triacylglycerol Biosynthesis TG(14:1(9Z)/16:0/18:4(6Z,9Z,12Z,15Z)) (SMP0073150, PW074166)

Organism: Bos taurus
Category: Metabolic

Description
A triglyceride (TG, triacylglycerol, TAG, or triacylglyceride) is an ester derived from glycerol and three fatty acids. Triglycerides are the main constituents of body fat in humans and other animals, as well as vegetable fat. They are also present in the blood to enable the bidirectional transference of adipose fat and blood glucose from the liver, and are a major component of human skin oils (Wikipedia). De novo biosynthesis of triglycerides is also known as the phosphatidic acid pathway, and it is mainly associated with the liver and adipose tissue. All membrane-localized enzymes are coloured dark green in the image. First, dihydroxyacetone phosphate (or glycerone phosphate) from glycolysis is used by the cytosolic enzyme glycerol-3-phosphate dehydrogenase [NAD(+)] to synthesize sn-glycerol 3-phosphate. Second, the mitochondrial outer membrane enzyme glycerol-3-phosphate acyltransferase esterifies an acyl-group to the sn-1 position of sn-glycerol 3-phosphate to form 1-acyl-sn-glycerol 3-phosphate (lysophosphatidic acid or LPA). The next three steps are localized to the endoplasmic reticulum membrane. The enzyme 1-acyl-sn-glycerol-3-phosphate acyltransferase converts LPA into phosphatidic acid (1,2-diacyl-sn-glycerol 3-phosphate) by esterifying an acyl-group to the sn-2 position of the glycerol backbone. Next, magnesium-dependent phosphatidate phosphatase catalyzes the conversion of phosphatidic acid into diacylglycerol. Last, the enzyme diacylglycerol O-acyltransferase synthesizes triacylglycerol from diacylglycerol and a fatty acyl-CoA.

Reactions and transport
1. NADH + Dihydroxyacetone phosphate + Hydrogen Ion => NAD + Glycerol 3-phosphate; enzyme: Glycerol-3-phosphate dehydrogenase [NAD(+)], cytoplasmic (GPD1)
2. Myristoleoyl-CoA + Glycerol 3-phosphate => Coenzyme A + LPA(14:1(9Z)/0:0); enzyme: Dihydroxyacetone phosphate acyltransferase (GNPAT)
3. Transport: LPA(14:1(9Z)/0:0) [Mitochondrial Outer Membrane] => LPA(14:1(9Z)/0:0) [Endoplasmic Reticulum Membrane]
4. Palmityl-CoA + LPA(14:1(9Z)/0:0) => Coenzyme A + PA(14:1(9Z)/16:0); enzyme: 1-acyl-sn-glycerol-3-phosphate acyltransferase alpha (AGPAT1)
5. Water + PA(14:1(9Z)/16:0) => Phosphate + DG(14:1(9Z)/16:0/0:0); enzyme: Lipin 1 (LPIN1)
6. Stearidonoyl-CoA + DG(14:1(9Z)/16:0/0:0) => TG(14:1(9Z)/16:0/18:4(6Z,9Z,12Z,15Z)) + Coenzyme A; enzyme: Diacylglycerol O-acyltransferase 1 (DGAT1)

Linked pathways
Glycolysis via Dihydroxyacetone phosphate

Proteins
Glycerol-3-phosphate dehydrogenase [NAD(+)], cytoplasmic (GPD1, Q5EA88); Dihydroxyacetone phosphate acyltransferase (GNPAT, A4IF87); Lipin 1 (LPIN1, E1BPE8); Diacylglycerol O-acyltransferase 1 (DGAT1, Q8MK44); 1-acyl-sn-glycerol-3-phosphate acyltransferase alpha (AGPAT1, Q95JH2)

Metabolites
Coenzyme A; DG(14:1(9Z)/16:0/0:0); Dihydroxyacetone phosphate; Glycerol 3-phosphate; Hydrogen Ion; LPA(14:1(9Z)/0:0); Myristoleoyl-CoA; NAD; NADH; PA(14:1(9Z)/16:0); Palmityl-CoA; Phosphate; Stearidonoyl-CoA; TG(14:1(9Z)/16:0/18:4(6Z,9Z,12Z,15Z)); Water